Cardiolipin Biosynthesis CL(12:0/a-15:0/18:2(9Z,11Z)/i-21:0) (SMP0266548)

Organism: Mus musculus
Category: Metabolite Pathway / Metabolic

Summary
Cardiolipin (CL) is an important component of the inner mitochondrial membrane where it constitutes about 20% of the total lipid composition. It is essential for the optimal function of numerous enzymes that are involved in mitochondrial energy metabolism (Wikipedia). Cardiolipin biosynthesis occurs mainly in the mitochondria, but there also exists an alternative synthesis route for CDP-diacylglycerol that takes place in the endoplasmic reticulum. This second route may supplement this pathway. All membrane-localized enzymes are coloured dark green in the image. First, dihydroxyacetone phosphate (or glycerone phosphate) from glycolysis is used by the cytosolic enzyme glycerol-3-phosphate dehydrogenase [NAD(+)] to synthesize sn-glycerol 3-phosphate. Second, the mitochondrial outer membrane enzyme glycerol-3-phosphate acyltransferase esterifies an acyl-group to the sn-1 position of sn-glycerol 3-phosphate to form 1-acyl-sn-glycerol 3-phosphate (lysophosphatidic acid or LPA). Third, the enzyme 1-acyl-sn-glycerol-3-phosphate acyltransferase converts LPA into phosphatidic acid (PA or 1,2-diacyl-sn-glycerol 3-phosphate) by esterifying an acyl-group to the sn-2 position of the glycerol backbone. PA is then transferred to the inner mitochondrial membrane to continue cardiolipin synthesis. Fourth, magnesium-dependent phosphatidate cytidylyltransferase catalyzes the conversion of PA into CDP-diacylglycerol. Fifth, CDP-diacylglycerol--glycerol-3-phosphate 3-phosphatidyltransferase synthesizes phosphatidylglycerophosphate (PGP). Sixth, phosphatidylglycerophosphatase and protein-tyrosine phosphatase dephosphorylates PGP to form phosphatidylglycerol (PG). Last, cardiolipin synthase catalyzes the synthesis of cardiolipin by transferring a phosphatidyl group from a second CDP-diacylglycerol to PG. It requires a divalent metal cation cofactor.

References
PMID 3027100, PMID 3755721, PMID 3015943, PMID 1721057, PMID 16682971, PMID 16141072